One subsystem of AUG25_reduced_model_CF_WT_P4_Bio142 (LewisLabUCSD/iCHO3K), a genome-scale metabolic model of an organism or community that the file does not name: 1237 reactions and 123 genes (part 6 of 7).

917. acetyl-CoA C-acyltransferase (dimethyl-nonanoyl-CoA)
   CoA + 3-oxo-4(r),8-dimethyl-nonanoyl-coa => acetyl-coa + 2,6 dimethylheptanoyl-coa  (mitochondrion)
   Genes: Acaa2 or Hadhb

918. alpha-Methylacyl-CoA racemase (dimethyl-heptanoyl-CoA)
   2,6 dimethylheptanoyl-coa <=> 2(s),6-dimethyl-heptanoyl-coa  (mitochondrion)
   Genes: LOC100758278

919. acyl-CoA dehydrogenase (dimethyl-heptanoyl-CoA)
   FAD + 2(s),6-dimethyl-heptanoyl-coa => FADH2 + 2,6-dimethyl-trans-2-heptenoyl coenzyme a  (mitochondrion)
   Genes: Acadl or Acadvl or Acad9

920. 3-hydroxyacyl-CoA dehydratase (dimethyl-heptanoyl-CoA)
   h2o + 2,6-dimethyl-trans-2-heptenoyl coenzyme a <=> 3(s)-hydroxy-2(s),6-dimethyl-heptanoyl-coa  (mitochondrion)
   Genes: Hadha

921. 3-hydroxyacyl-CoA dehydrogenase (dimethyl-heptanoyl-CoA)
   NAD+ + 3(s)-hydroxy-2(s),6-dimethyl-heptanoyl-coa => H+ + NADH + 3-oxo-(2s)-methylisocapryloyl-coa  (mitochondrion)
   Genes: Hadha

922. acetyl-CoA C-acyltransferase (dimethyl-heptanoyl-CoA)
   CoA + 3-oxo-(2s)-methylisocapryloyl-coa => propanoyl-coa + 4-methyl-pentanoyl-coa  (mitochondrion)
   Genes: Scp2 or Scp2d1

923. acyl-CoA dehydrogenase (methyl-pentanoyl-CoA)
   FAD + 4-methyl-pentanoyl-coa => FADH2 + 4-methyl-trans-2-pentenoyl coenzyme a  (mitochondrion)
   Genes: Acadl or Acadvl or Acad9

924. RE3185M
   FAD + 2(s),6-dimethyl-heptanoyl coenzyme a <=> FADH2 + 2,6-dimethyl-trans-2-heptenoyl coenzyme a  (mitochondrion)
   Genes: Acadm or Acadl or Acadsb or Acad11

925. Enoyl Coenzyme A Hydratase
   h2o + 2,6-dimethyl-trans-2-heptenoyl coenzyme a <=> 3(s)-hydroxy-2(s),6-dimethyl-heptanoyl coenzyme a  (mitochondrion)
   Genes: Echs1 or Hadha or Ehhadh

926. 3-Hydroxyacyl Coenzyme A Dehydrogenase
   NAD+ + 3(s)-hydroxy-2(s),6-dimethyl-heptanoyl coenzyme a <=> H+ + NADH + 3-oxo-(2s)-methylisocapryloyl coenzyme a  (mitochondrion)
   Genes: Hadha or Ehhadh or Hadh or Hsd17b10 or Hadhb

927. 3-Hydroxyacyl Coenzyme A Dehydrogenase
   NAD+ + 3(s)-hydroxy-4(r),8-dimethyl-nonanoyl coenzyme a <=> H+ + NADH + 3-oxo-4(r),8-dimethyl-nonanoyl-coa  (mitochondrion)
   Genes: Hadha or Ehhadh or Hadh or Hsd17b10 or Hadhb

928. Medium-Chain Acyl Coenzyme A Dehydrogenase
   FAD + 4,8 dimethylnonanoyl-coa <=> FADH2 + 4(r),8-dimethyl-trans-2-nonenoyl coenzyme a  (mitochondrion)
   Genes: Acadm or Acadl or Acadsb or Acad11

929. Enoyl Coenzyme A Hydratase
   h2o + 4(r),8-dimethyl-trans-2-nonenoyl coenzyme a <=> 3(s)-hydroxy-4(r),8-dimethyl-nonanoyl coenzyme a  (mitochondrion)
   Genes: Echs1 or Hadha or Ehhadh

930. Beta oxidation of fatty acid
   c8:1fatty acyl-carnitine, derived from c18:4 [peroxisome] => c8:1fatty acyl-carnitine, derived from c18:4 [cytosol]

931. Beta oxidation of fatty acid
   c8:1fatty acyl-carnitine, derived from c18:4 [cytosol] => c8:1fatty acyl-carnitine, derived from c18:4 [mitochondrion]
   Genes: Slc25a20

932. carnitine O-acetyltransferase, endolasmic reticulum, EC 2.3.1.7
   acetyl-coa + l-carnitine <=> CoA + o acetylcarnitine c9h17no4  (endoplasmic reticulum)
   Genes: Crat

933. carnitine O-aceyltransferase, mitochondrial, EC 2.3.1.7
   CoA + o acetylcarnitine c9h17no4 => acetyl-coa + l-carnitine  (mitochondrion)
   Genes: Crat

934. fatty acyl-CoA desaturase (n-C22:5CoA -> n-C22:6CoA)
   o2 + H+ + NADH + clupanodonyl coa => 2 h2o + NAD+ + cervonyl coenzyme a  (peroxisome)
   Genes: Fads2 or Fads3

935. Absorption Or Uptake of 13-Docosenoic Acid into Cells
   atp c10h12n5o13p3 [cytosol] + CoA [cytosol] + 13z)-13-docosenoic acid [extracellular space] => amp c10h12n5o7p [cytosol] + diphosphate [cytosol] + Docosenoyl-CoA [cytosol]
   Genes: Slc27a1 or Slc27a2 or Slc27a3 or Slc27a4 or Slc27a5 or Slc27a6

936. acyl-coenzyme A thioesterase (n-C22:1CoA)
   h2o + Docosenoyl-CoA <=> H+ + CoA + 13z)-13-docosenoic acid  (cytosol)
   Genes: Acot7 or Acot11 or Acot13 or LOC100773433

937. fatty-acid--CoA ligase (n-C22:1)
   atp c10h12n5o13p3 + CoA + 13z)-13-docosenoic acid => amp c10h12n5o7p + diphosphate + Docosenoyl-CoA  (cytosol)
   Genes: Acsl4 or Acsbg1 or Acsl3 or Acsbg2 or Slc27a2 or Acsl1 or Acsl6 or Acsl5

938. fatty-acid--CoA ligase (n-C18:12)
   CoA + atp c10h12n5o13p3 + trans-vaccenate => diphosphate + amp c10h12n5o7p + cis-vaccenoyl CoA  (peroxisome)
   Genes: Acsl1 or Acsl3 or Acsl4 or Acsl5 or Acsl6 or Acsbg1 or Acsbg2 or LOC100773414

939. Acyl Coenzyme A Oxidase
   o2 + cis-vaccenoyl CoA => hydrogen peroxide + (2E,9Z)-octadecadienoyl-CoA(4-)  (peroxisome)
   Genes: Acox3 or Acox1

940. fatty-acid--CoA ligase (n-C20:5)
   CoA + atp c10h12n5o13p3 + 5,8,11,14,17-eicosapentenoic acid => diphosphate + amp c10h12n5o7p + timnodonyl coenzyme a  (peroxisome)
   Genes: Acsl1 or Acsl3 or Acsl4 or Acsl6 or Acsbg1 or Acsbg2 or LOC100773414

941. fatty-acid--CoA ligase (n-C22:6)
   CoA + atp c10h12n5o13p3 + cervonic acid, c22:6 n-3 => diphosphate + amp c10h12n5o7p + cervonyl coenzyme a  (peroxisome)
   Genes: Acsl3 or Acsl1

942. fatty-acid--CoA ligase (butanoate), mitochondrial, EC 6.2.1.2
   CoA + atp c10h12n5o13p3 + butyrate (n-c4:0) => amp c10h12n5o7p + diphosphate + butanoyl-coa  (mitochondrion)
   Genes: Acss3 or LOC100767739 or LOC100767354 or Acsm3

943. Beta oxidation of long chain fatty acid
   h2o + CoA + NAD+ + FAD + 4,8 dimethylnonanoyl-coa => acetyl-coa + H+ + NADH + FADH2 + 2,6 dimethylheptanoyl-coa  (mitochondrion)
   Genes: Acadm or Acadl or (Acadvl and Hadha and Hadhb and Decr1 and Eci1) or LOC100773350 or Eci2

944. Beta oxidation of long chain fatty acid (odd chain)
   h2o + CoA + NAD+ + FAD + c13:0 fatty acyl-coa => acetyl-coa + H+ + NADH + FADH2 + c11:0 fatty acyl-coa  (mitochondrion)
   Genes: (Acadl or Acadm) and (Echs1 or Hadh) and Hadha and (Acaa2 or Hadhb)

945. Beta oxidation of long chain fatty acid (odd chain)
   h2o + CoA + NAD+ + FAD + c11:0 fatty acyl-coa => acetyl-coa + H+ + NADH + FADH2 + c9:0 fatty acyl-coa  (mitochondrion)
   Genes: (Acadl or Acadm) and (Echs1 or Hadh or Hadha) and (Acaa2 or Hadhb)

946. Beta oxidation of long chain fatty acid (odd chain)
   h2o + CoA + NAD+ + FAD + c9:0 fatty acyl-coa => acetyl-coa + H+ + NADH + FADH2 + c7:0 fatty acyl-coa  (mitochondrion)
   Genes: Acadm and Echs1 and Hadh and Acaa2

947. Beta oxidation of long chain fatty acid (odd chain)
   h2o + CoA + NAD+ + FAD + c7:0 fatty acyl-coa => acetyl-coa + H+ + NADH + FADH2 + c5:0 fatty acyl-coa  (mitochondrion)
   Genes: Acadm and Echs1 and Hadh and Acaa2

948. Beta oxidation of long chain fatty acid (odd chain)
   h2o + CoA + NAD+ + FAD + c5:0 fatty acyl-coa => acetyl-coa + H+ + NADH + FADH2 + propanoyl-coa  (mitochondrion)
   Genes: (Acads or Acadm or Acadsb or Acadl) and Hadha and Hadhb

949. Carboxylic Acid:Coa Ligase (AMP-Forming)
   atp c10h12n5o13p3 + CoA + butyrate (n-c4:0) <=> amp c10h12n5o7p + diphosphate + butanoyl-coa  (cytosol)
   Genes: Acsm3 or LOC100767739 or LOC100755162

950. Long-Chain-Fatty-Acid Coenzyme A Ligase
   atp c10h12n5o13p3 + CoA + 11-cis-eicosenoate <=> amp c10h12n5o7p + diphosphate + 11-cis-eicosenoyl-coa  (cytosol)
   Genes: Acsl4 or Acsbg1 or Acsl3 or Acsbg2 or Slc27a2 or Acsl1 or Acsl6 or Acsl5

951. Long-Chain-Fatty-Acid Coenzyme A Ligase
   CoA + dodecanoic acid + atp c10h12n5o13p3 <=> amp c10h12n5o7p + lauroyl coenzyme a + diphosphate  (endoplasmic reticulum)
   Genes: Acsl4 or Acsbg1 or Acsl3 or Acsbg2 or Slc27a2 or Acsl1 or Acsl6 or Acsl5

952. Long-Chain-Fatty-Acid Coenzyme A Ligase
   CoA + tridecanoic acid + atp c10h12n5o13p3 <=> amp c10h12n5o7p + tridecanoyl coenzyme a + diphosphate  (endoplasmic reticulum)
   Genes: Acsl4 or Acsbg1 or Acsl3 or Acsbg2 or Slc27a2 or Acsl1 or Acsl6 or Acsl5

953. Long-Chain-Fatty-Acid Coenzyme A Ligase
   CoA + tetradecanoic acid + atp c10h12n5o13p3 <=> amp c10h12n5o7p + myristoyl coenzyme a + diphosphate  (endoplasmic reticulum)
   Genes: Acsl4 or Acsbg1 or Acsl3 or Acsbg2 or Slc27a2 or Acsl1 or Acsl6 or Acsl5

954. Long-Chain-Fatty-Acid Coenzyme A Ligase
   CoA + 5z-tetradecenoic acid + atp c10h12n5o13p3 <=> amp c10h12n5o7p + (5Z)-tetradecenoyl-CoA(4-) + diphosphate  (endoplasmic reticulum)
   Genes: Acsl4 or Acsbg1 or Acsl3 or Acsbg2 or Slc27a2 or Acsl1 or Acsl6 or Acsl5

955. Long-Chain-Fatty-Acid Coenzyme A Ligase
   CoA + 9e-tetradecenoic acid (n-c14:1) + atp c10h12n5o13p3 <=> amp c10h12n5o7p + 9e-tetradecenoyl coenzyme a + diphosphate  (endoplasmic reticulum)
   Genes: Acsl4 or Acsbg1 or Acsl3 or Acsbg2 or Slc27a2 or Acsl1 or Acsl6 or Acsl5

956. Long-Chain-Fatty-Acid Coenzyme A Ligase
   CoA + 7z-tetradecenoic acid + atp c10h12n5o13p3 <=> amp c10h12n5o7p + cis-7-tetradecenoyl-CoA + diphosphate  (endoplasmic reticulum)
   Genes: Acsl4 or Acsbg1 or Acsl3 or Acsbg2 or Slc27a2 or Acsl1 or Acsl6 or Acsl5

957. Long-Chain-Fatty-Acid Coenzyme A Ligase
   CoA + pentadecanoic acid + atp c10h12n5o13p3 <=> amp c10h12n5o7p + pentadecanoyl coenzyme a + diphosphate  (endoplasmic reticulum)
   Genes: Acsl4 or Acsbg1 or Acsl3 or Acsbg2 or Slc27a2 or Acsl1 or Acsl6 or Acsl5

958. Long-Chain-Fatty-Acid Coenzyme A Ligase
   CoA + 7z-hexadecenoic acid + atp c10h12n5o13p3 <=> amp c10h12n5o7p + 7z-hexadecenoyl coenzyme a + diphosphate  (endoplasmic reticulum)
   Genes: Acsl4 or Acsbg1 or Acsl3 or Acsbg2 or Slc27a2 or Acsl1 or Acsl6 or Acsl5

959. Long-Chain-Fatty-Acid Coenzyme A Ligase
   CoA + margaric acid + atp c10h12n5o13p3 <=> amp c10h12n5o7p + heptadecanoyl coenzyme a + diphosphate  (endoplasmic reticulum)
   Genes: Acsl4 or Acsbg1 or Acsl3 or Acsbg2 or Slc27a2 or Acsl1 or Acsl6 or Acsl5

960. Long-Chain-Fatty-Acid Coenzyme A Ligase
   CoA + 10z-heptadecenoic acid + atp c10h12n5o13p3 <=> amp c10h12n5o7p + 10z-heptadecenoyl coenzyme a + diphosphate  (endoplasmic reticulum)
   Genes: Acsl4 or Acsbg1 or Acsl3 or Acsbg2 or Slc27a2 or Acsl1 or Acsl6 or Acsl5

961. Long-Chain-Fatty-Acid Coenzyme A Ligase
   CoA + 9z-heptadecenoic acid + atp c10h12n5o13p3 <=> amp c10h12n5o7p + 9z-heptadecenoyl coenzyme a + diphosphate  (endoplasmic reticulum)
   Genes: Acsl4 or Acsbg1 or Acsl3 or Acsbg2 or Slc27a2 or Acsl1 or Acsl6 or Acsl5

962. Long-Chain-Fatty-Acid Coenzyme A Ligase
   CoA + atp c10h12n5o13p3 + octadecanoate (n-c18:0) <=> amp c10h12n5o7p + diphosphate + stearoyl-coa (n-c18:0coa)  (endoplasmic reticulum)
   Genes: Acsl4 or Acsbg1 or Acsl3 or Acsbg2 or Slc27a2 or Acsl1 or Acsl6 or Acsl5

963. fatty-acyl-CoA elongase (n-C20:0CoA)
   H+ + stearoyl-coa (n-c18:0coa) + malonyl-coa => co2 + CoA + 3-oxoicosanoyl-coa  (endoplasmic reticulum)
   Genes: Elovl7 or Elovl3

964. Hydroxysteroid 17-Beta Dehydrogenase 2 (n-C20:0CoA)
   H+ + NADPH + 3-oxoicosanoyl-coa <=> NADP+ + 3-hydroxyeicosanoyl-coa (4-)  (endoplasmic reticulum)
   Genes: Hsd17b12

965. Hydroxy-Acyl-CoA Dehydrogenase (n-C20:0CoA)
   3-hydroxyeicosanoyl-coa (4-) <=> h2o + trans-2-icosenoyl-CoA(4-)  (endoplasmic reticulum)
   Genes: Hacd3 or Hacd2 or Hacd1 or Hacd4

966. Trans-2,3-Enoyl-CoA Reductase (n-C20:0CoA)
   H+ + NADPH + trans-2-icosenoyl-CoA(4-) <=> NADP+ + arachidyl coenzyme a  (endoplasmic reticulum)
   Genes: Tecr or Tecrl

967. fatty-acyl-CoA elongase (n-C22:0CoA)
   H+ + arachidyl coenzyme a + malonyl-coa => co2 + CoA + 3-oxodocosanoyl-coa(4-)  (endoplasmic reticulum)
   Genes: Elovl1 or Elovl7 or Elovl3

968. Hydroxysteroid 17-Beta Dehydrogenase 2 (n-C22:0CoA)
   H+ + NADPH + 3-oxodocosanoyl-coa(4-) <=> NADP+ + 3-hydroxydocosanoyl-coa (4-)  (endoplasmic reticulum)
   Genes: Hsd17b12

969. Hydroxy-Acyl-CoA Dehydrogenase (n-C22:0CoA)
   3-hydroxydocosanoyl-coa (4-) <=> h2o + (2e)-docosenoyl coenzyme a  (endoplasmic reticulum)
   Genes: Hacd2 or Hacd1

970. Trans-2,3-Enoyl-CoA Reductase (n-C22:0CoA)
   H+ + NADPH + (2e)-docosenoyl coenzyme a <=> NADP+ + docosanoyl coenzyme a  (endoplasmic reticulum)
   Genes: Tecr or Tecrl

971. fatty-acyl-CoA elongase (n-C24:0CoA)
   H+ + docosanoyl coenzyme a + malonyl-coa => co2 + CoA + 3-oxotetracosanoyl-coa  (endoplasmic reticulum)
   Genes: Elovl1 or Elovl7 or Elovl3

972. Hydroxysteroid 17-Beta Dehydrogenase 2 (n-C24:0CoA)
   H+ + NADPH + 3-oxotetracosanoyl-coa <=> NADP+ + 3-hydroxytetracosanoyl-coa  (endoplasmic reticulum)
   Genes: Hsd17b12

973. Hydroxy-Acyl-CoA Dehydrogenase (n-C24:0CoA)
   3-hydroxytetracosanoyl-coa <=> h2o + (2e)-tetracosenoyl-coa  (endoplasmic reticulum)
   Genes: Hacd2 or Hacd1

974. Trans-2,3-Enoyl-CoA Reductase (n-C24:0CoA)
   H+ + NADPH + (2e)-tetracosenoyl-coa <=> NADP+ + Lignoceroyl coenzyme A  (endoplasmic reticulum)
   Genes: Tecr or Tecrl

975. fatty-acyl-CoA elongase (n-C26:0CoA)
   H+ + Lignoceroyl coenzyme A + malonyl-coa => co2 + CoA + 3 oxohexacosyl coa  (endoplasmic reticulum)
   Genes: Elovl1

976. Hydroxysteroid 17-Beta Dehydrogenase 2 (n-C26:0CoA)
   H+ + NADPH + 3 oxohexacosyl coa <=> NADP+ + 3-hydroxyhexacosanoyl coa  (endoplasmic reticulum)
   Genes: Hsd17b12

977. Hydroxy-Acyl-CoA Dehydrogenase (n-C26:0CoA)
   3-hydroxyhexacosanoyl coa <=> h2o + trans-2,3-dehydrohexacosanoyl-coa  (endoplasmic reticulum)
   Genes: Hacd2 or Hacd1

978. Trans-2,3-Enoyl-CoA Reductase (n-C26:0CoA)
   5 H+ + NADPH + trans-2,3-dehydrohexacosanoyl-coa <=> NADP+ + hexacosanoyl coa n c260coa c47h82n7o17p3s  (endoplasmic reticulum)
   Genes: Tecr or Tecrl

979. Long-Chain-Fatty-Acid Coenzyme A Ligase
   CoA + Hexacosanoic acid + atp c10h12n5o13p3 <=> amp c10h12n5o7p + hexacosanoyl coa n c260coa c47h82n7o17p3s + diphosphate  (endoplasmic reticulum)
   Genes: Acsl4 or Acsbg1 or Acsl3 or Acsbg2 or Slc27a2 or Acsl1 or Acsl6 or Acsl5

980. Long-Chain-Fatty-Acid Coenzyme A Ligase
   CoA + lignocerate + atp c10h12n5o13p3 <=> amp c10h12n5o7p + Lignoceroyl coenzyme A + diphosphate  (endoplasmic reticulum)
   Genes: Acsl4 or Acsbg1 or Acsl3 or Acsbg2 or Slc27a2 or Acsl1 or Acsl6 or Acsl5

981. Long-Chain-Fatty-Acid Coenzyme A Ligase
   CoA + docosanoic acid + atp c10h12n5o13p3 <=> amp c10h12n5o7p + docosanoyl coenzyme a + diphosphate  (endoplasmic reticulum)
   Genes: Acsl4 or Acsbg1 or Acsl3 or Acsbg2 or Slc27a2 or Acsl1 or Acsl6 or Acsl5

982. Long-Chain-Fatty-Acid Coenzyme A Ligase
   CoA + arachidic acid + atp c10h12n5o13p3 <=> amp c10h12n5o7p + arachidyl coenzyme a + diphosphate  (endoplasmic reticulum)
   Genes: Acsl4 or Acsbg1 or Acsl3 or Acsbg2 or Slc27a2 or Acsl1 or Acsl6 or Acsl5

983. Trans-2,3-Enoyl-CoA Reductase (n-C18:0CoA)
   H+ + NADPH + trans-octadec-2-enoyl-coa <=> NADP+ + stearoyl-coa (n-c18:0coa)  (endoplasmic reticulum)
   Genes: Tecr or Tecrl

984. Long-Chain-Fatty-Acid Coenzyme A Ligase
   CoA + elaidic acid + atp c10h12n5o13p3 <=> amp c10h12n5o7p + 9e-octadecenoic acid + diphosphate  (endoplasmic reticulum)
   Genes: Acsl4 or Acsbg1 or Acsl3 or Acsbg2 or Slc27a2 or Acsl1 or Acsl6 or Acsl5

985. Long-Chain-Fatty-Acid Coenzyme A Ligase
   CoA + 13z-octadecenoic acid + atp c10h12n5o13p3 <=> amp c10h12n5o7p + 13z-octadecenoyl coenzyme a + diphosphate  (endoplasmic reticulum)
   Genes: Acsl4 or Acsbg1 or Acsl3 or Acsbg2 or Slc27a2 or Acsl1 or Acsl6 or Acsl5

986. Long-Chain-Fatty-Acid Coenzyme A Ligase
   CoA + vaccenic acid + atp c10h12n5o13p3 <=> amp c10h12n5o7p + cis-vaccenoyl CoA + diphosphate  (endoplasmic reticulum)
   Genes: Acsl4 or Acsbg1 or Acsl3 or Acsbg2 or Slc27a2 or Acsl1 or Acsl6 or Acsl5

987. Trans-2,3-Enoyl-CoA Reductase (n-C18:1CoA)
   H+ + NADPH + (2E,9Z)-octadecadienoyl-CoA(4-) <=> NADP+ + cis-vaccenoyl CoA  (endoplasmic reticulum)
   Genes: Tecr or Tecrl

988. Long-Chain-Fatty-Acid Coenzyme A Ligase
   CoA + linoelaidic acid (all trans c18:2) + atp c10h12n5o13p3 <=> amp c10h12n5o7p + 6Z,9Z-octadecadienoyl-CoA + diphosphate  (endoplasmic reticulum)
   Genes: Acsl4 or Acsbg1 or Acsl3 or Acsbg2 or Slc27a2 or Acsl1 or Acsl6 or Acsl5

989. Long-Chain-Fatty-Acid Coenzyme A Ligase
   CoA + nonadecanoic acid + atp c10h12n5o13p3 <=> amp c10h12n5o7p + nonadecanoyl coenzyme a + diphosphate  (endoplasmic reticulum)
   Genes: Acsl4 or Acsbg1 or Acsl3 or Acsbg2 or Slc27a2 or Acsl1 or Acsl6 or Acsl5

990. Long-Chain-Fatty-Acid Coenzyme A Ligase
   CoA + 11-cis-eicosenoate + atp c10h12n5o13p3 <=> amp c10h12n5o7p + 11-cis-eicosenoyl-coa + diphosphate  (endoplasmic reticulum)
   Genes: Acsl4 or Acsbg1 or Acsl3 or Acsbg2 or Slc27a2 or Acsl1 or Acsl6 or Acsl5

991. RE3225
   H+ + 11-cis-eicosenoyl-coa + malonyl-coa => co2 + CoA + 3-oxo-13cis-docosenoyl-coa  (endoplasmic reticulum)
   Genes: Elovl1 or Elovl2 or Elovl3 or Elovl4 or Elovl5 or LOC100763438 or Elovl7

992. RE3230
   H+ + NADPH + 3-oxo-13cis-docosenoyl-coa <=> NADP+ + 3(s)-hydroxy-13cis-docosenoyl-coa  (endoplasmic reticulum)

993. Hydroxy-Acyl-CoA Dehydrogenase (n-C22:1CoA)
   3(s)-hydroxy-13cis-docosenoyl-coa <=> h2o + trans,cis-2,13-docosadienoyl-coa  (endoplasmic reticulum)
   Genes: Ehhadh

994. RE3232
   H+ + NADPH + trans,cis-2,13-docosadienoyl-coa <=> NADP+ + Docosenoyl-CoA  (endoplasmic reticulum)
   Genes: Tecr

995. fatty-acyl-CoA elongase (n-C24:1CoA)
   H+ + Docosenoyl-CoA + malonyl-coa => co2 + CoA + 3-oxo-docosa-7,10,13,16-all-cis-tetraenoyl-coa  (endoplasmic reticulum)
   Genes: Elovl1

996. Hydroxysteroid 17-Beta Dehydrogenase 2 (n-C24:1CoA)
   H+ + NADPH + 3-oxo-docosa-7,10,13,16-all-cis-tetraenoyl-coa <=> NADP+ + (3R,15Z)-3-hydroxytetracosenoyl-CoA(4-)  (endoplasmic reticulum)
   Genes: Hsd17b12

997. Hydroxy-Acyl-CoA Dehydrogenase (n-C24:1CoA)
   (3R,15Z)-3-hydroxytetracosenoyl-CoA(4-) <=> h2o + trans,cis-2,15-tetracosadienoyl-coa  (endoplasmic reticulum)
   Genes: Hacd3 or Hacd2 or Hacd1 or Hacd4

998. RE3236
   H+ + NADPH + trans,cis-2,15-tetracosadienoyl-coa <=> NADP+ + nervonyl coenzyme a  (endoplasmic reticulum)
   Genes: Tecr

999. Long-Chain-Fatty-Acid Coenzyme A Ligase
   CoA + nervonic acid + atp c10h12n5o13p3 <=> amp c10h12n5o7p + nervonyl coenzyme a + diphosphate  (endoplasmic reticulum)
   Genes: Acsl4 or Acsbg1 or Acsl3 or Acsbg2 or Slc27a2 or Acsl1 or Acsl6 or Acsl5

1000. Long-Chain-Fatty-Acid Coenzyme A Ligase
   CoA + 13-docosenoate + atp c10h12n5o13p3 <=> amp c10h12n5o7p + Docosenoyl-CoA + diphosphate  (endoplasmic reticulum)
   Genes: Acsl4 or Acsbg1 or Acsl3 or Acsbg2 or Slc27a2 or Acsl1 or Acsl6 or Acsl5

1001. RE3226
   H+ + Docosenoyl-CoA + malonyl-coa => co2 + CoA + 3-oxo-cis-15-tetracosaenoyl-coa  (endoplasmic reticulum)
   Genes: Elovl1 or Elovl2 or Elovl3 or Elovl4 or Elovl5 or LOC100763438 or Elovl7

1002. RE3234
   H+ + NADPH + 3-oxo-cis-15-tetracosaenoyl-coa <=> NADP+ + 3(s)-hydroxy-cis-15-tetracosaenoyl-coa  (endoplasmic reticulum)

1003. Hydroxy-Acyl-CoA Dehydrogenase (n-C22:4CoA)
   3(s)-hydroxy-cis-15-tetracosaenoyl-coa <=> h2o + 2e,7z,10z,13z,16z-docosapentaenoyl-coa  (endoplasmic reticulum)
   Genes: Hacd3 or Hacd2 or Hacd1 or Hacd4

1004. RE3153R
   3(s)-hydroxy-docosa-7,10,13,16-all-cis-tetraenoyl-coa <=> h2o + 2e,7z,10z,13z,16z-docosapentaenoyl-coa  (endoplasmic reticulum)
   Genes: Ehhadh

1005. Trans-2,3-Enoyl-CoA Reductase (n-C22:4CoA)
   H+ + NADPH + 2e,7z,10z,13z,16z-docosapentaenoyl-coa <=> NADP+ + adrenyl coenzyme a  (endoplasmic reticulum)
   Genes: Tecr or Tecrl

1006. fatty-acyl-CoA elongase (n-C24:4CoA)
   H+ + adrenyl coenzyme a + malonyl-coa => co2 + CoA + 3-oxo-tetracosa-9,12,15,18-all-cis-tetraenoyl-coa  (endoplasmic reticulum)
   Genes: Elovl1 or Elovl7 or Elovl5 or Elovl4 or Elovl3 or Elovl2 or LOC100763438

1007. Hydroxysteroid 17-Beta Dehydrogenase 2 (n-C24:4CoA)
   H+ + NADPH + 3-oxo-tetracosa-9,12,15,18-all-cis-tetraenoyl-coa <=> NADP+ + 3(s)-hydroxy-tetracosa-12,15,18,21-all-cis-tetraenoyl-coa  (endoplasmic reticulum)

1008. Hydroxy-Acyl-CoA Dehydrogenase (n-C24:4CoA)
   3(s)-hydroxy-tetracosa-12,15,18,21-all-cis-tetraenoyl-coa <=> h2o + 2-trans-9,12,15,18-all-cis-tetracosapentaenoyl-coa  (endoplasmic reticulum)
   Genes: Ehhadh

1009. Trans-2,3-Enoyl-CoA Reductase (n-C24:4CoA)
   H+ + NADPH + 2-trans-9,12,15,18-all-cis-tetracosapentaenoyl-coa <=> NADP+ + tetracosatetraenoyl coenzyme a  (endoplasmic reticulum)
   Genes: Tecr or Tecrl

1010. fatty acyl-CoA desaturase (n-C24:4CoA -> n-C24:5CoA)
   o2 + 2 H+ + tetracosatetraenoyl coenzyme a + 2 ferrocytochrome b5 => 2 h2o + tetracosapentaenoyl coenzyme a, n-6 + 2 ferricytochrome b5  (endoplasmic reticulum)
   Genes: Fads2 or Fads3

1011. Long-Chain-Fatty-Acid- Coenzyme A Ligase
   CoA + 6z,9z,12z,15z,18z-tetracosapentaenoic acid + atp c10h12n5o13p3 <=> amp c10h12n5o7p + tetracosapentaenoyl coenzyme a, n-6 + diphosphate  (endoplasmic reticulum)
   Genes: Slc27a2 or Acsl4 or Acsl3 or Acsl1 or Acsl5 or Acsl6

1012. Long-Chain-Fatty-Acid Coenzyme A Ligase
   CoA + 9z,12z,15z,18z-tetracosatetraenoic acid + atp c10h12n5o13p3 <=> amp c10h12n5o7p + tetracosatetraenoyl coenzyme a + diphosphate  (endoplasmic reticulum)
   Genes: Acsl4 or Acsbg1 or Acsl3 or Acsbg2 or Slc27a2 or Acsl1 or Acsl6 or Acsl5

1013. RE3175R
   H+ + NADPH + 3-oxo-tetracosa-12,15,18,21-all-cis-tetraenoyl-coa <=> NADP+ + 3(s)-hydroxy-tetracosa-12,15,18,21-all-cis-tetraenoyl-coa  (endoplasmic reticulum)
   Genes: Tecr

1014. RE3176
   3(s)-hydroxy-tetracosa-12,15,18,21-all-cis-tetraenoyl-coa <=> h2o + trans,cis,cis,cis,cis-2,12,15,18,21-tetracosapentaenoyl-coa  (endoplasmic reticulum)
   Genes: Ehhadh

1015. RE3173
   H+ + NADPH + trans,cis,cis,cis,cis-2,12,15,18,21-tetracosapentaenoyl-coa <=> NADP+ + all-cis-12,15,18,21-tetracosatetraenoyl-coa  (endoplasmic reticulum)
   Genes: Tecr

1016. Long-Chain-Fatty-Acid Coenzyme A Ligase
   CoA + adrenic acid + atp c10h12n5o13p3 <=> amp c10h12n5o7p + adrenyl coenzyme a + diphosphate  (endoplasmic reticulum)
   Genes: Acsl4 or Acsbg1 or Acsl3 or Acsbg2 or Slc27a2 or Acsl1 or Acsl6 or Acsl5

1017. Long-Chain-Fatty-Acid Coenzyme A Ligase
   CoA + 13z-eicosenoic acid + atp c10h12n5o13p3 <=> amp c10h12n5o7p + 13z-eicosenoyl coenzyme a + diphosphate  (endoplasmic reticulum)
   Genes: Acsl4 or Acsbg1 or Acsl3 or Acsbg2 or Slc27a2 or Acsl1 or Acsl6 or Acsl5

1018. Long-Chain-Fatty-Acid Coenzyme A Ligase
   CoA + 9z-eicosenoic acid + atp c10h12n5o13p3 <=> amp c10h12n5o7p + 9z-eicosenoyl coenzyme a + diphosphate  (endoplasmic reticulum)
   Genes: Acsl4 or Acsbg1 or Acsl3 or Acsbg2 or Slc27a2 or Acsl1 or Acsl6 or Acsl5

1019. Long-Chain-Fatty-Acid Coenzyme A Ligase
   CoA + 8z,11z-eicosadienoic acid + atp c10h12n5o13p3 <=> amp c10h12n5o7p + 8z,11z-eicosadienoyl coenzyme a + diphosphate  (endoplasmic reticulum)
   Genes: Acsl4 or Acsbg1 or Acsl3 or Acsbg2 or Slc27a2 or Acsl1 or Acsl6 or Acsl5

1020. Long-Chain-Fatty-Acid Coenzyme A Ligase
   CoA + 5z,8z,11z-eicosatrienoic acid + atp c10h12n5o13p3 <=> H+ + amp c10h12n5o7p + 5z,8z,11z-eicosatrienoyl coenzyme a + diphosphate  (endoplasmic reticulum)
   Genes: Acsl4 or Acsbg1 or Acsl3 or Acsbg2 or Slc27a2 or Acsl1 or Acsl6 or Acsl5

1021. Long-Chain-Fatty-Acid Coenzyme A Ligase
   CoA + heneicosanoic acid + atp c10h12n5o13p3 <=> amp c10h12n5o7p + heneicosanoyl coenzyme a + diphosphate  (endoplasmic reticulum)
   Genes: Acsl4 or Acsbg1 or Acsl3 or Acsbg2 or Slc27a2 or Acsl1 or Acsl6 or Acsl5

1022. Long-Chain-Fatty-Acid Coenzyme A Ligase
   CoA + 11z-docosenoic acid + atp c10h12n5o13p3 <=> amp c10h12n5o7p + 11z-docosenoyl coenzyme a + diphosphate  (endoplasmic reticulum)
   Genes: Acsl4 or Acsbg1 or Acsl3 or Acsbg2 or Slc27a2 or Acsl1 or Acsl6 or Acsl5

1023. Long-Chain-Fatty-Acid Coenzyme A Ligase
   CoA + tricosanoic acid + atp c10h12n5o13p3 <=> amp c10h12n5o7p + tricosanoyl coenzyme a + diphosphate  (endoplasmic reticulum)
   Genes: Acsl4 or Acsbg1 or Acsl3 or Acsbg2 or Slc27a2 or Acsl1 or Acsl6 or Acsl5

1024. Long-Chain-Fatty-Acid Coenzyme A Ligase
   CoA + 17z-hexacosenoic acid + atp c10h12n5o13p3 <=> amp c10h12n5o7p + 17z-hexacosenoyl coenzyme a + diphosphate  (endoplasmic reticulum)
   Genes: Acsl4 or Acsbg1 or Acsl3 or Acsbg2 or Slc27a2 or Acsl1 or Acsl6 or Acsl5

1025. Long-Chain-Fatty-Acid Coenzyme A Ligase
   CoA + stearidonic acid c18:4, n-3 + atp c10h12n5o13p3 <=> amp c10h12n5o7p + stearidonyl coenzyme a + diphosphate  (endoplasmic reticulum)
   Genes: Acsl4 or Acsbg1 or Acsl3 or Acsbg2 or Slc27a2 or Acsl1 or Acsl6 or Acsl5

1026. fatty-acyl-CoA elongase (n-C20:4CoA)
   H+ + stearidonyl coenzyme a + malonyl-coa => co2 + CoA + 3-oxo-eicosa-8,11,14,17-all-cis-tetraenoyl-coa  (endoplasmic reticulum)
   Genes: Elovl5

1027. Hydroxysteroid 17-Beta Dehydrogenase 2 (n-C20:4CoA)
   H+ + NADPH + 3-oxo-eicosa-8,11,14,17-all-cis-tetraenoyl-coa <=> NADP+ + 3(s)-hydroxy-all-cis-8,11,14,17-eicosatetraenoyl-coa  (endoplasmic reticulum)
   Genes: Hsd17b12

1028. Hydroxy-Acyl-CoA Dehydrogenase (n-C20:4CoA)
   3(s)-hydroxy-all-cis-8,11,14,17-eicosatetraenoyl-coa <=> h2o + eicosa-2e,8z,11z,14z,17z-pentaenoyl-coa  (endoplasmic reticulum)
   Genes: Hacd3 or Hacd2 or Hacd1 or Hacd4

1029. RE3106R
   H+ + NADPH + eicosa-2e,8z,11z,14z,17z-pentaenoyl-coa <=> NADP+ + eicosatetranoyl coenzyme a  (endoplasmic reticulum)
   Genes: Tecr

1030. fatty acyl-CoA desaturase (n-C20:4CoA -> n-C20:5CoA)
   o2 + 2 H+ + eicosatetranoyl coenzyme a + 2 ferrocytochrome b5 => 2 h2o + timnodonyl coenzyme a + 2 ferricytochrome b5  (endoplasmic reticulum)
   Genes: LOC100773095

1031. fatty-acyl-CoA elongase (n-C22:5CoA)
   H+ + timnodonyl coenzyme a + malonyl-coa => co2 + CoA + 3-oxo-docosa-7,10,13,16,19-all-cis-pentaenoyl-coa  (endoplasmic reticulum)
   Genes: Elovl5 or Elovl2

1032. Hydroxysteroid 17-Beta Dehydrogenase 2 (n-C22:5CoA)
   H+ + NADPH + 3-oxo-docosa-7,10,13,16,19-all-cis-pentaenoyl-coa <=> NADP+ + 3(s)-hydroxy-docosa-7,10,13,16,19-all-cis-pentaenoyl-coa  (endoplasmic reticulum)
   Genes: Hsd17b12

1033. Hydroxy-Acyl-CoA Dehydrogenase (n-C22:5CoA)
   3(s)-hydroxy-docosa-7,10,13,16,19-all-cis-pentaenoyl-coa <=> h2o + 2-trans-7,10,13,16,19-all-cis-docosahexaenoyl-coa  (endoplasmic reticulum)
   Genes: Hacd3 or Hacd2 or Hacd1 or Hacd4

1034. RE3119R
   H+ + NADPH + 2-trans-7,10,13,16,19-all-cis-docosahexaenoyl-coa <=> NADP+ + clupanodonyl coa  (endoplasmic reticulum)
   Genes: Tecr

1035. fatty-acyl-CoA elongase (n-C24:5CoA)
   H+ + clupanodonyl coa + malonyl-coa => co2 + CoA + 3-oxo-(9z,12z,15z,18z,21z)-tetracosapentaenoyl-coa  (endoplasmic reticulum)
   Genes: Elovl2

1036. Hydroxysteroid 17-Beta Dehydrogenase 2 (n-C24:5CoA)
   H+ + NADPH + 3-oxo-(9z,12z,15z,18z,21z)-tetracosapentaenoyl-coa <=> NADP+ + 3r-hydroxy-(9z,12z,15z,18z,21z)-tetracosapentaenoyl-coa  (endoplasmic reticulum)
   Genes: Hsd17b12

1037. Hydroxy-Acyl-CoA Dehydrogenase (n-C24:5CoA)
   3r-hydroxy-(9z,12z,15z,18z,21z)-tetracosapentaenoyl-coa <=> h2o + (2e,9z,12z,15z,18z,21z)-tetracosahexaenoyl-coa  (endoplasmic reticulum)
   Genes: Hacd3 or Hacd2 or Hacd1 or Hacd4

1038. Trans-2,3-Enoyl-CoA Reductase (n-C24:5CoA)
   H+ + NADPH + (2e,9z,12z,15z,18z,21z)-tetracosahexaenoyl-coa <=> NADP+ + tetracosapentaenoyl coenzyme a, n-3  (endoplasmic reticulum)
   Genes: Tecr or Tecrl

1039. fatty acyl-CoA desaturase (n-C24:5CoA -> n-C24:6CoA)
   o2 + 2 H+ + tetracosapentaenoyl coenzyme a, n-3 + 2 ferrocytochrome b5 => 2 h2o + tetracosahexaenoyl coenzyme a + 2 ferricytochrome b5  (endoplasmic reticulum)
   Genes: Fads2 or Fads3

1040. Long-Chain-Fatty-Acid- Coenzyme A Ligase
   CoA + 6z,9z,12z,15z,18z,21z-tetracosahexaenoic acid + atp c10h12n5o13p3 <=> amp c10h12n5o7p + tetracosahexaenoyl coenzyme a + diphosphate  (endoplasmic reticulum)
   Genes: Slc27a2 or Acsl4 or Acsl3 or Acsl1 or Acsl5 or Acsl6

1041. Long-Chain-Fatty-Acid Coenzyme A Ligase
   CoA + 9z,12z,15z,18z,21z-tetracosapentaenoic acid + atp c10h12n5o13p3 <=> amp c10h12n5o7p + tetracosapentaenoyl coenzyme a, n-3 + diphosphate  (endoplasmic reticulum)
   Genes: Acsl4 or Acsbg1 or Acsl3 or Acsbg2 or Slc27a2 or Acsl1 or Acsl6 or Acsl5

1042. Long-Chain-Fatty-Acid Coenzyme A Ligase
   CoA + docosapentaenoic acid + atp c10h12n5o13p3 <=> amp c10h12n5o7p + clupanodonyl coa + diphosphate  (endoplasmic reticulum)
   Genes: Acsl4 or Acsbg1 or Acsl3 or Acsbg2 or Slc27a2 or Acsl1 or Acsl6 or Acsl5

1043. Long-Chain-Fatty-Acid- Coenzyme A Ligase
   CoA + 5,8,11,14,17-eicosapentenoic acid + atp c10h12n5o13p3 <=> amp c10h12n5o7p + timnodonyl coenzyme a + diphosphate  (endoplasmic reticulum)
   Genes: Acsl3

1044. Long-Chain-Fatty-Acid Coenzyme A Ligase
   CoA + omega-3-arachidonic acid + atp c10h12n5o13p3 <=> amp c10h12n5o7p + eicosatetranoyl coenzyme a + diphosphate  (endoplasmic reticulum)
   Genes: Acsl4 or Acsbg1 or Acsl3 or Acsbg2 or Slc27a2 or Acsl1 or Acsl6 or Acsl5

1045. Long-Chain-Fatty-Acid Coenzyme A Ligase
   CoA + cervonic acid, c22:6 n-3 + atp c10h12n5o13p3 <=> amp c10h12n5o7p + cervonyl coenzyme a + diphosphate  (endoplasmic reticulum)
   Genes: Acsl4 or Acsbg1 or Acsl3 or Acsbg2 or Slc27a2 or Acsl1 or Acsl6 or Acsl5

1046. Long-Chain-Fatty-Acid Coenzyme A Ligase
   CoA + 11z,14z,17z-eicosatrienoic acid + atp c10h12n5o13p3 <=> amp c10h12n5o7p + 11z,14z,17z-eicosatrienoyl coenzyme a + diphosphate  (endoplasmic reticulum)
   Genes: Acsl4 or Acsbg1 or Acsl3 or Acsbg2 or Slc27a2 or Acsl1 or Acsl6 or Acsl5

1047. Long-Chain-Fatty-Acid Coenzyme A Ligase
   CoA + 13z,16z,19z-docosatrienoic acid + atp c10h12n5o13p3 <=> amp c10h12n5o7p + 13z,16z,19z-docosatrienoyl coenzyme a + diphosphate  (endoplasmic reticulum)
   Genes: Acsl4 or Acsbg1 or Acsl3 or Acsbg2 or Slc27a2 or Acsl1 or Acsl6 or Acsl5

1048. Long-Chain-Fatty-Acid Coenzyme A Ligase
   CoA + dihomo-gamma-linolenic acid (n-6) + atp c10h12n5o13p3 <=> amp c10h12n5o7p + dihomo-gamma-linolenyl coenzyme a + diphosphate  (endoplasmic reticulum)
   Genes: Acsl4 or Acsbg1 or Acsl3 or Acsbg2 or Slc27a2 or Acsl1 or Acsl6 or Acsl5

1049. fatty acyl-CoA desaturase (n-C20:3CoA -> n-C20:4CoA)
   o2 + 2 H+ + dihomo-gamma-linolenyl coenzyme a + 2 ferrocytochrome b5 => 2 h2o + c20:4-coa + 2 ferricytochrome b5  (endoplasmic reticulum)
   Genes: LOC100773095

1050. fatty-acyl-CoA elongase (n-C22:4CoA)
   H+ + c20:4-coa + malonyl-coa => co2 + CoA + 3-oxo-cis-15-tetracosaenoyl-coa  (endoplasmic reticulum)
   Genes: Elovl5 or Elovl2

1051. RE3151R
   H+ + c20:4-coa + malonyl-coa => co2 + CoA + (7Z,10Z,13Z,16Z)-3-oxodocosatetraenoyl-CoA(4-)  (endoplasmic reticulum)
   Genes: Elovl1 or Elovl2 or Elovl3 or Elovl4 or Elovl5 or LOC100763438 or Elovl7

1052. RE3152R
   H+ + NADPH + (7Z,10Z,13Z,16Z)-3-oxodocosatetraenoyl-CoA(4-) <=> NADP+ + 3(s)-hydroxy-docosa-7,10,13,16-all-cis-tetraenoyl-coa  (endoplasmic reticulum)
   Genes: Tecr

1053. arachidonoyl-CoA:L-carnitine O-arachidonoyltransferase
   c20:4-coa + l-carnitine <=> CoA + c20:4 carnitine  (endoplasmic reticulum)
   Genes: Cpt1a and Cpt2

1054. RE3104
   H+ + NADPH + (2E,8Z,11Z,14Z)-icosatetraenoyl-CoA(4-) <=> NADP+ + dihomo-gamma-linolenyl coenzyme a  (endoplasmic reticulum)
   Genes: Tecr

1055. RE3165R
   H+ + dihomo-gamma-linolenyl coenzyme a + malonyl-coa => co2 + CoA + 3-oxo-docosa-cis,cis,cis-10,13,16-trienoyl coenzyme a  (endoplasmic reticulum)
   Genes: Elovl1 or Elovl2 or Elovl3 or Elovl4 or Elovl5 or LOC100763438 or Elovl7

1056. RE3166R
   H+ + NADPH + 3-oxo-docosa-cis,cis,cis-10,13,16-trienoyl coenzyme a <=> NADP+ + 3(s)-hydroxy-10,13,16-all-cis-docosatrienoyl coenzyme a  (endoplasmic reticulum)
   Genes: Tecr

1057. RE3167R
   3(s)-hydroxy-10,13,16-all-cis-docosatrienoyl coenzyme a <=> h2o + trans,cis,cis,cis-2,10,13,16-docosatetraenoyl coenzyme a  (endoplasmic reticulum)
   Genes: Ehhadh

1058. RE3168R
   H+ + NADPH + trans,cis,cis,cis-2,10,13,16-docosatetraenoyl coenzyme a <=> NADP+ + 10z,13z,16z-docosatrienoyl coenzyme a  (endoplasmic reticulum)
   Genes: Tecr

1059. Long-Chain-Fatty-Acid Coenzyme A Ligase
   CoA + (4z,7z,10z,13z,16z)-docosa-4,7,10,13,16-pentaenoic acid + atp c10h12n5o13p3 <=> amp c10h12n5o7p + docosa-4,7,10,13,16-pentaenoyl coenzyme a + diphosphate  (endoplasmic reticulum)
   Genes: Acsl4 or Acsbg1 or Acsl3 or Acsbg2 or Slc27a2 or Acsl1 or Acsl6 or Acsl5

1060. Long-Chain-Fatty-Acid Coenzyme A Ligase
   CoA + 11z,14z-eicosadienoic acid + atp c10h12n5o13p3 <=> amp c10h12n5o7p + (11z,14z)-icosadienoyl coenzyme a + diphosphate  (endoplasmic reticulum)
   Genes: Acsl4 or Acsbg1 or Acsl3 or Acsbg2 or Slc27a2 or Acsl1 or Acsl6 or Acsl5

1061. Long-Chain-Fatty-Acid Coenzyme A Ligase
   CoA + 13z,16z-docosadienoic acid + atp c10h12n5o13p3 <=> amp c10h12n5o7p + 13z,16z-docosadienoyl coenzyme a + diphosphate  (endoplasmic reticulum)
   Genes: Acsl4 or Acsbg1 or Acsl3 or Acsbg2 or Slc27a2 or Acsl1 or Acsl6 or Acsl5

1062. Acyl Coenzyme A Oxidase
   o2 + hexacosanoyl coa n c260coa c47h82n7o17p3s => hydrogen peroxide + (2e)-hexacosenoyl coenzyme a  (peroxisome)
   Genes: Acox3 or Acox1

1063. Enoyl Coenzyme A Hydratase
   h2o + (2e)-hexacosenoyl coenzyme a => 3-hydroxyhexacosanoyl coenzyme a  (peroxisome)
   Genes: Ehhadh

1064. 3-Hydroxyacyl Coenzyme A Dehydrogenase
   NAD+ + 3-hydroxyhexacosanoyl coenzyme a => H+ + NADH + 3 oxohexacosyl coa c47h80n7o18p3s  (peroxisome)
   Genes: Ehhadh or Hsd17b4

1065. acetyl-CoA acyltransferase (tetracosanoyl-CoA), peroxisomal
   CoA + 3 oxohexacosyl coa c47h80n7o18p3s => acetyl-coa + Lignoceroyl coenzyme A  (peroxisome)
   Genes: LOC100754813 or LOC100753943

1066. Medium-Chain Acyl Coenzyme A Dehydrogenase
   FAD + docosanoyl coenzyme a => FADH2 + (2e)-docosenoyl coenzyme a  (mitochondrion)
   Genes: Acadvl or Acadl or Acadm or Acad9

1067. Enoyl Coenzyme A Hydratase
   h2o + (2e)-docosenoyl coenzyme a => 3-hydroxydocosanoyl coenzyme a  (mitochondrion)
   Genes: Hadha or Echs1

1068. 3-Hydroxyacyl Coenzyme A Dehydrogenase
   NAD+ + 3-hydroxydocosanoyl coenzyme a => H+ + NADH + 3-oxodocosanoyl coenzyme a  (mitochondrion)
   Genes: Hsd17b10 or Hadha or Hadh

1069. Acetyl Coenzyme A C-Acyltransferase
   CoA + 3-oxodocosanoyl coenzyme a => acetyl-coa + arachidyl coenzyme a  (mitochondrion)
   Genes: Hadha or Hadhb or Acaa2

1070. Medium-Chain Acyl Coenzyme A Dehydrogenase
   FAD + heneicosanoyl coenzyme a => FADH2 + (2e)-heneicosenoyl coenzyme a  (mitochondrion)
   Genes: Acadvl or Acadl or Acadm or Acad9

1071. Enoyl Coenzyme A Hydratase
   h2o + (2e)-heneicosenoyl coenzyme a => 3-hydroxyheneicosanoyl coenzyme a  (mitochondrion)
   Genes: Hadha or Echs1

1072. 3-Hydroxyacyl Coenzyme A Dehydrogenase
   NAD+ + 3-hydroxyheneicosanoyl coenzyme a => H+ + NADH + 3-oxoheneicosanoyl coenzyme a  (mitochondrion)
   Genes: Hsd17b10 or Hadha or Hadh

1073. Acetyl Coenzyme A C-Acyltransferase
   CoA + 3-oxoheneicosanoyl coenzyme a => acetyl-coa + nonadecanoyl coenzyme a  (mitochondrion)
   Genes: Hadha or Hadhb or Acaa2

1074. Medium-Chain Acyl Coenzyme A Dehydrogenase
   FAD + nonadecanoyl coenzyme a => FADH2 + (2e)-nonadecenoyl coenzyme a  (mitochondrion)
   Genes: Acadvl or Acadl or Acadm or Acad9

Subsystem: FATTY ACID METABOLISM